Mismatch repair - Leptospira interrogans serovar Linhai
KEGG pathway lis03430
Organism: Leptospira interrogans serovar Linhai (Prokaryotes > Bacteria > Spirochaetota > Leptospira)
Derived from the reference map by orthology, which does not show that the pathway is active here.
Class: Genetic Information Processing > Replication and repair

Genes
* mutS1 (LIL_11898): DNA mismatch repair protein ATPase component [K03555]
* mutL (LIL_11106): DNA mismatch repair protein MutL [K03572]
* uvrD2 (LIL_11026): DNA helicase UvrD [K03657; EC 5.6.2.4]
* uvrD3 (LIL_11744): DNA helicase UvrD [K03657; EC 5.6.2.4]
* uvrD1 (LIL_10423): DNA helicase UvrD [K03657; EC 5.6.2.4]
* uvrD4 (LIL_11856): DNA helicase UvrD [K03657; EC 5.6.2.4]
* xseA (LIL_11710): exodeoxyribonuclease VII large subunit [K03601; EC 3.1.11.6]
* xseB (LIL_11709): exodeoxyribonuclease VII small subunit [K03602; EC 3.1.11.6]
* recJ (LIL_12564): single-stranded DNA exonuclease [K07462; EC 3.1.-.-]
* ssb1 (LIL_10572): single-stranded DNA-binding protein [K03111]
* ssb2 (LIL_12246): single-stranded DNA-binding protein [K03111]
* dnaE (LIL_10222): DNA polymerase III subunit alpha [K02337; EC 2.7.7.7]
* dnaN (LIL_10003): DNA polymerase III subunit beta [K02338; EC 2.7.7.7]
* dnaX (LIL_13577): DNA polymerase III subunit gamma [K02343; EC 2.7.7.7]
* LIL_13600: DNA polymerase III gamma and tau subunits [K02343; EC 2.7.7.7]
* holA (LIL_10014): DNA-directed DNA polymerase subunit delta [K02340; EC 2.7.7.7]
* lig (LIL_13381): NAD dependent DNA ligase [K01972; EC 6.5.1.2]
